A KEGG organism pathway
Organism: Venturia canescens (Eukaryotes > Animals > Insects > Hymenoptera)
Derived from the reference map by orthology, which does not show that the pathway is active here.

[Reaction sequence 1]
1) beta-D-Glucose 6-phosphate <=> D-Glucono-1,5-lactone 6-phosphate. beta-D-Glucose 6-phosphate + NADP+ <=> D-Glucono-1,5-lactone 6-phosphate + NADPH + H+ (R02736, EC 1.1.1.363, 1.1.1.49). Catalysed by glucose-6-phosphate 1-dehydrogenase: Zw (122411371). Alternatively: beta-D-Glucose 6-phosphate + NAD+ <=> D-Glucono-1,5-lactone 6-phosphate + NADH + H+ (R10907, EC 1.1.1.363). Catalysed by glucose-6-phosphate 1-dehydrogenase: Zw.
2) D-Glucono-1,5-lactone 6-phosphate <=> 6-Phospho-D-gluconate. D-Glucono-1,5-lactone 6-phosphate + H2O <=> 6-Phospho-D-gluconate (R02035, EC 3.1.1.31). Catalysed by 6-phosphogluconolactonase: Pgls (122416950).
3) 6-Phospho-D-gluconate <=> D-Ribulose 5-phosphate. 6-Phospho-D-gluconate + NADP+ <=> D-Ribulose 5-phosphate + CO2 + NADPH + H+ (R01528, EC 1.1.1.44). Catalysed by 6-phosphogluconate dehydrogenase: Pgd (122418935). Alternatively: 6-Phospho-D-gluconate + NAD+ <=> D-Ribulose 5-phosphate + CO2 + NADH + H+ (R10221, EC 1.1.1.343). Catalysed by 6-phosphogluconate dehydrogenase: Pgd.
4) D-Ribulose 5-phosphate <=> D-Xylulose 5-phosphate (R01529, EC 5.1.3.1). Catalysed by ribulose-phosphate 3-epimerase: Rpe (122419078).
5) From the product of step 3: D-Ribulose 5-phosphate <=> D-Ribose 5-phosphate. D-Ribose 5-phosphate <=> D-Ribulose 5-phosphate (R01056, EC 5.3.1.6). Catalysed by ribose 5-phosphate isomerase A: Rpi (122409140).
6) D-Ribose 5-phosphate + D-Xylulose 5-phosphate <=> Sedoheptulose 7-phosphate + D-Glyceraldehyde 3-phosphate. Sedoheptulose 7-phosphate + D-Glyceraldehyde 3-phosphate <=> D-Ribose 5-phosphate + D-Xylulose 5-phosphate (R01641, EC 2.2.1.1). Catalysed by transketolase: 122414755.
7) Sedoheptulose 7-phosphate + D-Glyceraldehyde 3-phosphate <=> D-Erythrose 4-phosphate + D-Fructose 6-phosphate (R08575, EC 2.2.1.2). Catalysed by transaldolase: Taldo (122407273).
8) D-Erythrose 4-phosphate + D-Xylulose 5-phosphate <=> D-Fructose 6-phosphate + D-Glyceraldehyde 3-phosphate. D-Fructose 6-phosphate + D-Glyceraldehyde 3-phosphate <=> D-Erythrose 4-phosphate + D-Xylulose 5-phosphate (R01067, EC 2.2.1.1). Catalysed by transketolase: 122414755.
9) D-Fructose 6-phosphate <=> alpha-D-Glucose 6-phosphate. alpha-D-Glucose 6-phosphate <=> D-Fructose 6-phosphate (R13199, EC 5.3.1.9). Catalysed by glucose-6-phosphate isomerase: Pgi (122412755).
10) alpha-D-Glucose 6-phosphate <=> beta-D-Glucose 6-phosphate (R02739, EC 5.1.3.15, 5.3.1.9). Catalysed by glucose-6-phosphate 1-epimerase: 122413723; glucose-6-phosphate isomerase: Pgi.

[Reaction sequence 2 (genes listed for only part of it)]
1) CO2 + D-Ribulose 1,5-bisphosphate <=> 3-Phospho-D-glycerate. Reaction R00024. No gene is listed for this step.
2) 3-Phospho-D-glycerate <=> 3-Phospho-D-glyceroyl phosphate. ATP + 3-Phospho-D-glycerate <=> ADP + 3-Phospho-D-glyceroyl phosphate (R01512, EC 2.7.2.3). Catalysed by phosphoglycerate kinase: Pgk (122410608).
3) 3-Phospho-D-glyceroyl phosphate <=> D-Glyceraldehyde 3-phosphate. D-Glyceraldehyde 3-phosphate + Orthophosphate + NAD+ <=> 3-Phospho-D-glyceroyl phosphate + NADH + H+ (R01061, EC 1.2.1.12). Catalysed by glyceraldehyde 3-phosphate dehydrogenase (phosphorylating): 122407991, 122408346.
4) D-Glyceraldehyde 3-phosphate <=> Glycerone phosphate (R01015, EC 5.3.1.1). Catalysed by triosephosphate isomerase (TIM): Tpi (122419549).
5) D-Glyceraldehyde 3-phosphate + Glycerone phosphate <=> D-Fructose 1,6-bisphosphate. D-Fructose 1,6-bisphosphate <=> Glycerone phosphate + D-Glyceraldehyde 3-phosphate (R01068, EC 4.1.2.13). Catalysed by fructose-bisphosphate aldolase, class I: Ald1 (122405834), 122406305.
6) D-Fructose 1,6-bisphosphate <=> D-Fructose 6-phosphate. D-Fructose 1,6-bisphosphate + H2O <=> D-Fructose 6-phosphate + Orthophosphate (R00762, EC 3.1.3.11). Catalysed by fructose-1,6-bisphosphatase I: fbp (122416930).
7) D-Fructose 6-phosphate + D-Glyceraldehyde 3-phosphate <=> D-Erythrose 4-phosphate + D-Xylulose 5-phosphate. Reaction R01067 (122414755), as in step 8 of reaction sequence 1.
8) D-Erythrose 4-phosphate + Glycerone phosphate <=> Sedoheptulose 1,7-bisphosphate. Sedoheptulose 1,7-bisphosphate <=> Glycerone phosphate + D-Erythrose 4-phosphate (R01829, EC 4.1.2.13). Catalysed by fructose-bisphosphate aldolase, class I: Ald1, 122406305.
9) From the product of step 7: D-Erythrose 4-phosphate + D-Fructose 6-phosphate <=> Sedoheptulose 7-phosphate + D-Glyceraldehyde 3-phosphate. Reaction R08575 (Taldo), as in step 7 of reaction sequence 1.
10) From the product of step 8: Sedoheptulose 1,7-bisphosphate <=> Sedoheptulose 7-phosphate. Reaction R01845. No gene is listed for this step.
11) Sedoheptulose 7-phosphate + D-Glyceraldehyde 3-phosphate <=> D-Ribose 5-phosphate + D-Xylulose 5-phosphate. Reaction R01641 (122414755), as in step 6 of reaction sequence 1.
12) D-Ribose 5-phosphate <=> D-Ribulose 5-phosphate. Reaction R01056 (Rpi), as in step 5 of reaction sequence 1.
13) From the product of step 11: D-Xylulose 5-phosphate <=> D-Ribulose 5-phosphate. Reaction R01529 (Rpe), as in step 4 of reaction sequence 1.
14) D-Ribulose 5-phosphate <=> D-Ribulose 1,5-bisphosphate. Reaction R01523. No gene is listed for this step.

[Further reactions]
Acetyl-CoA <=> Malonyl-CoA. ATP + Acetyl-CoA + HCO3- <=> ADP + Orthophosphate + Malonyl-CoA (R00742, EC 6.4.1.2). Catalysed by acetyl-CoA carboxylase / biotin carboxylase 1: ACC (122413294).
3-Hydroxypropionyl-CoA <=> Propenoyl-CoA. 3-Hydroxypropionyl-CoA <=> Propenoyl-CoA + H2O (R03045, EC 4.2.1.17). Catalysed by enoyl-CoA hydratase: Echs1 (122411866); enoyl-CoA hydratase / long-chain 3-hydroxyacyl-CoA dehydrogenase: Mtpalpha (122415693).
Succinate <=> Fumarate. Quinone + Succinate <=> Hydroquinone + Fumarate (R02164, EC 1.3.5.1). Catalysed by succinate dehydrogenase (ubiquinone) flavoprotein subunit: 122411224, SdhA (122411226); succinate dehydrogenase (ubiquinone) iron-sulfur subunit: SdhB (122409064), 122415038; succinate dehydrogenase (ubiquinone) cytochrome b560 subunit: 122413801; succinate dehydrogenase (ubiquinone) membrane anchor subunit: SdhD (122412838).
Fumarate <=> (S)-Malate. (S)-Malate <=> Fumarate + H2O (R01082, EC 4.2.1.2). Catalysed by fumarate hydratase, class II: 122415603.
Crotonoyl-CoA <=> (S)-3-Hydroxybutanoyl-CoA. (S)-3-Hydroxybutanoyl-CoA <=> Crotonoyl-CoA + H2O (R03026, EC 4.2.1.17). Catalysed by enoyl-CoA hydratase: Echs1; enoyl-CoA hydratase / long-chain 3-hydroxyacyl-CoA dehydrogenase: Mtpalpha.
Acetoacetyl-CoA <=> Acetyl-CoA. 2 Acetyl-CoA <=> CoA + Acetoacetyl-CoA (R00238, EC 2.3.1.9). Catalysed by acetyl-CoA C-acetyltransferase: Acat1 (122405710), Acat2 (122415203).
Pyruvate <=> Oxaloacetate. ATP + Pyruvate + HCO3- <=> ADP + Orthophosphate + Oxaloacetate (R00344, EC 6.4.1.1). Catalysed by pyruvate carboxylase: PCB (122415740).
Oxaloacetate <=> (S)-Malate. (S)-Malate + NAD+ <=> Oxaloacetate + NADH + H+ (R00342, EC 1.1.1.37). Catalysed by malate dehydrogenase: Mdh1 (122407424); malate dehydrogenase: 122407968, Mdh2 (122413749), 122415932.
2-Oxoglutarate <=> Isocitrate. Isocitrate + NADP+ <=> 2-Oxoglutarate + CO2 + NADPH + H+ (R00267, EC 1.1.1.42). Catalysed by isocitrate dehydrogenase: Idh (122409991).
Isocitrate <=> cis-Aconitate. Isocitrate <=> cis-Aconitate + H2O (R01900, EC 4.2.1.3). Catalysed by aconitate hydratase: 122406273, 122414368.
cis-Aconitate <=> Citrate. Citrate <=> cis-Aconitate + H2O (R01325, EC 4.2.1.3). Catalysed by aconitate hydratase: 122406273, 122414368.
Citrate <=> Acetyl-CoA. ATP + Citrate + CoA <=> ADP + Orthophosphate + Acetyl-CoA + Oxaloacetate (R00352, EC 2.3.3.8). Catalysed by ATP citrate (pro-S)-lyase: ATPCL (122414078).
Oxaloacetate + Acetyl-CoA <=> Citrate. Citrate + CoA <=> Acetyl-CoA + H2O + Oxaloacetate (R00351, EC 2.3.3.1). Catalysed by citrate synthase: 122406304, kdn (122418936).
Isocitrate <=> Oxalosuccinate. Isocitrate + NADP+ <=> Oxalosuccinate + NADPH + H+ (R01899, EC 1.1.1.42). Catalysed by isocitrate dehydrogenase: Idh.
Oxalosuccinate <=> 2-Oxoglutarate. Oxalosuccinate <=> 2-Oxoglutarate + CO2 (R00268, EC 1.1.1.42). Catalysed by isocitrate dehydrogenase: Idh.
2-Oxoglutarate <=> L-Glutamate. L-Glutamate + NADP+ + H2O <=> 2-Oxoglutarate + Ammonia + NADPH + H+ (R00248, EC 1.4.1.3). Catalysed by glutamate dehydrogenase (NAD(P)+): Gdh (122419031).
Glutaryl-CoA <=> Crotonoyl-CoA. Glutaryl-CoA + Electron-transferring flavoprotein <=> Crotonoyl-CoA + Reduced electron-transferring flavoprotein + CO2 (R02488, EC 1.3.8.6). Catalysed by glutaryl-CoA dehydrogenase: 122415622.
L-2-Aminoadipate <=> 2-Oxoadipate. L-2-Aminoadipate + 2-Oxoglutarate <=> 2-Oxoadipate + L-Glutamate (R01939, EC 2.6.1.39). Catalysed by kynurenine/2-aminoadipate aminotransferase: 122405741, 122409859, 122414829.
Glycine <=> L-Serine. 5,10-Methylenetetrahydrofolate + Glycine + H2O <=> Tetrahydrofolate + L-Serine (R00945, EC 2.1.2.1). Catalysed by glycine hydroxymethyltransferase: Shmt (122414726).
L-Serine <=> Hydroxypyruvate. L-Serine + Glyoxylate <=> Hydroxypyruvate + Glycine (R00588, EC 2.6.1.45). Catalysed by alanine-glyoxylate transaminase / serine-glyoxylate transaminase / serine-pyruvate transaminase: Agxt (122414508).
Hydroxypyruvate <=> D-Glycerate. D-Glycerate + NAD+ <=> Hydroxypyruvate + NADH + H+ (R01388, EC 1.1.1.81). Catalysed by glyoxylate/hydroxypyruvate reductase: 122413551.
D-Glycerate <=> 2-Phospho-D-glycerate. D-Glycerate + ATP <=> 2-Phospho-D-glycerate + ADP (R08572, EC 2.7.1.165). Catalysed by glycerate 2-kinase: 122405618, 122411068.
2-Phospho-D-glycerate <=> Phosphoenolpyruvate. 2-Phospho-D-glycerate <=> Phosphoenolpyruvate + H2O (R00658, EC 4.2.1.11). Catalysed by enolase 1/2/3: Eno (122406960), 122417253.
5-Carboxy-2-pentenoyl-CoA <=> (3S)-3-Hydroxyadipyl-CoA. 5-Carboxy-2-pentenoyl-CoA + H2O <=> (3S)-3-Hydroxyadipyl-CoA (R06942, EC 4.2.1.17). Catalysed by enoyl-CoA hydratase: Echs1; enoyl-CoA hydratase / long-chain 3-hydroxyacyl-CoA dehydrogenase: Mtpalpha.
Oxaloacetate <=> L-Aspartate. L-Aspartate + 2-Oxoglutarate <=> Oxaloacetate + L-Glutamate (R00355, EC 2.6.1.1). Catalysed by aspartate aminotransferase, cytoplasmic: Got1 (122419235); aspartate aminotransferase, mitochondrial: Got2 (122411481).
Pyruvate <=> L-Alanine. L-Alanine + 2-Oxoglutarate <=> Pyruvate + L-Glutamate (R00258, EC 2.6.1.2). Catalysed by alanine transaminase: 122414049.
Acetate <=> Acetyl-CoA. ATP + Acetate + CoA <=> AMP + Diphosphate + Acetyl-CoA (R00235, EC 6.2.1.1). Catalysed by acetyl-CoA synthetase: AcCoAS (122417243).
Formate + Tetrahydrofolate <=> 10-Formyltetrahydrofolate. Tetrahydrofolate + Formate + ATP <=> ADP + Orthophosphate + 10-Formyltetrahydrofolate (R00943, EC 6.3.4.3). Catalysed by methylenetetrahydrofolate dehydrogenase (NADP+) / methenyltetrahydrofolate cyclohydrolase / formyltetrahydrofolate synthetase: pug (122410306).
10-Formyltetrahydrofolate <=> 5,10-Methenyltetrahydrofolate. 5,10-Methenyltetrahydrofolate + H2O <=> 10-Formyltetrahydrofolate + H+ (R01655, EC 3.5.4.9). Catalysed by methylenetetrahydrofolate dehydrogenase (NADP+) / methenyltetrahydrofolate cyclohydrolase / formyltetrahydrofolate synthetase: pug.
5,10-Methenyltetrahydrofolate <=> 5,10-Methylenetetrahydrofolate. 5,10-Methylenetetrahydrofolate + NADP+ <=> 5,10-Methenyltetrahydrofolate + NADPH (R01220, EC 1.5.1.5). Catalysed by methylenetetrahydrofolate dehydrogenase (NADP+) / methenyltetrahydrofolate cyclohydrolase / formyltetrahydrofolate synthetase: pug.
(2R)-3-Sulfolactate <=> 3-Sulfopyruvate. (2R)-3-Sulfolactate + NAD+ <=> 3-Sulfopyruvate + NADH + H+ (R07136, EC 1.1.1.37). Catalysed by malate dehydrogenase: Mdh1; malate dehydrogenase: 122407968, Mdh2, 122415932.
3-Oxopropanoate <=> Acetyl-CoA. 3-Oxopropanoate + CoA + NAD+ <=> Acetyl-CoA + CO2 + NADH + H+ (R00705, EC 1.2.1.18, 1.2.1.27). Catalysed by malonate-semialdehyde dehydrogenase (acetylating) / methylmalonate-semialdehyde dehydrogenase: 122415748.
3-Oxopropanoate <=> Acetyl-CoA. 3-Oxopropanoate + CoA + NADP+ <=> Acetyl-CoA + CO2 + NADPH + H+ (R00706, EC 1.2.1.18). Catalysed by malonate-semialdehyde dehydrogenase (acetylating) / methylmalonate-semialdehyde dehydrogenase: 122415748.
D-Fructose 6-phosphate <=> D-Fructose 1,6-bisphosphate. ATP + D-Fructose 6-phosphate <=> ADP + D-Fructose 1,6-bisphosphate (R00756, EC 2.7.1.11). Catalysed by 6-phosphofructokinase 1: Pfk (122415747).
(S)-Malate <=> Pyruvate + CO2. (S)-Malate + NADP+ <=> Pyruvate + CO2 + NADPH + H+ (R00216, EC 1.1.1.40). Catalysed by malate dehydrogenase (oxaloacetate-decarboxylating)(NADP+): Men (122416220), Men-b (122416871).
Sulfate <=> Adenylyl sulfate. ATP + Sulfate <=> Diphosphate + Adenylyl sulfate (R00529, EC 2.7.7.4). Catalysed by 3'-phosphoadenosine 5'-phosphosulfate synthase: 122411904, Papss (122412734).
Adenylyl sulfate <=> 3'-Phosphoadenylyl sulfate. ATP + Adenylyl sulfate <=> ADP + 3'-Phosphoadenylyl sulfate (R00509, EC 2.7.1.25). Catalysed by 3'-phosphoadenosine 5'-phosphosulfate synthase: 122411904, Papss.
Acetaldehyde <=> Acetate. Acetaldehyde + NAD+ + H2O <=> Acetate + NADH + H+ (R00710, EC 1.2.1.3). Catalysed by aldehyde dehydrogenase (NAD+): Aldh (122412430), 122415823, 122416038, 122416060; aldehyde dehydrogenase family 7 member A1: Aldh7A1 (122410048).
Acetaldehyde <=> Acetate. Acetaldehyde + NADP+ + H2O <=> Acetate + NADPH + H+ (R00711, EC 1.2.1.5). Catalysed by aldehyde dehydrogenase (NAD(P)+): Aldh-III (122412436).
Glycolate <=> Glyoxylate. Glycolate + NADP+ <=> Glyoxylate + NADPH + H+ (R00465, EC 1.1.1.79). Catalysed by glyoxylate/hydroxypyruvate reductase: 122413551.
Glycolate <=> Glyoxylate. Glycolate + Oxygen <=> Glyoxylate + Hydrogen peroxide (R00475, EC 1.1.3.15). Catalysed by (S)-2-hydroxy-acid oxidase: Hao (122411273).
3-Hydroxypropanoate <=> 3-Oxopropanoate. 3-Hydroxypropanoate + NAD+ <=> 3-Oxopropanoate + NADH + H+ (R01608, EC 1.1.1.59). Catalysed by 3-hydroxyisobutyrate/3-hydroxypropionate dehydrogenase: 122418032.
Succinate <=> Succinyl-CoA. ITP + Succinate + CoA <=> IDP + Orthophosphate + Succinyl-CoA (R00727, EC 6.2.1.4). Catalysed by succinyl-CoA synthetase alpha subunit: Scsalpha1 (122408756); succinyl-CoA synthetase beta subunit: ScsbetaG (122413541), ScsbetaA (122416627).
Fumarate + Acetoacetate <=> 4-Fumarylacetoacetate. Acetoacetate + Fumarate <=> 4-Fumarylacetoacetate + H2O (R01364, EC 3.7.1.2). Catalysed by fumarylacetoacetase: Faa (122417927).
Pyruvate <=> Phosphoenolpyruvate. ATP + Pyruvate <=> ADP + Phosphoenolpyruvate (R00200, EC 2.7.1.40). Catalysed by pyruvate kinase: 122409657, 122410227.
Pyruvate <=> Acetyl-CoA. Pyruvate + CoA + NAD+ <=> Acetyl-CoA + CO2 + NADH + H+ (R00209, EC 1.2.1.104). Catalysed by pyruvate dehydrogenase E1 component subunit alpha: 122416918; pyruvate dehydrogenase E1 component subunit beta: Pdhb (122415425); dihydrolipoyl dehydrogenase: 122413503; pyruvate dehydrogenase E2 component (dihydrolipoyllysine-residue acetyltransferase): 122406676, muc (122407622).
Succinate semialdehyde <=> Succinate. Succinate semialdehyde + NAD+ + H2O <=> Succinate + NADH + H+ (R00713, EC 1.2.1.24). Catalysed by succinate-semialdehyde dehydrogenase: Ssadh (122406677).
Oxaloacetate <=> Phosphoenolpyruvate. GTP + Oxaloacetate <=> GDP + Phosphoenolpyruvate + CO2 (R00431, EC 4.1.1.32). Catalysed by phosphoenolpyruvate carboxykinase (GTP): 122416711.
Oxaloacetate <=> Phosphoenolpyruvate. ITP + Oxaloacetate <=> IDP + Phosphoenolpyruvate + CO2 (R00726, EC 4.1.1.32). Catalysed by phosphoenolpyruvate carboxykinase (GTP): 122416711.
L-Glutamate <=> L-Glutamine. 2 L-Glutamate + NAD+ <=> L-Glutamine + 2-Oxoglutarate + NADH + H+ (R00093, EC 1.4.1.14). Catalysed by glutamate synthase (NADH): 122411181.
L-Glutamate <=> 2-Oxoglutarate. L-Glutamate + NAD+ + H2O <=> 2-Oxoglutarate + Ammonia + NADH + H+ (R00243, EC 1.4.1.3). Catalysed by glutamate dehydrogenase (NAD(P)+): Gdh.
2-Oxoglutarate <=> Succinyl-CoA. 2-Oxoglutarate + CoA + NAD+ <=> Succinyl-CoA + CO2 + NADH + H+ (R08549, EC 1.2.1.105). Catalysed by 2-oxoglutarate dehydrogenase E1 component: Nc73EF (122406727), 122416179; dihydrolipoyl dehydrogenase: 122413503; 2-oxoglutarate dehydrogenase E2 component (dihydrolipoamide succinyltransferase): 122408648.
L-Glutamate <=> 4-Aminobutanoate. L-Glutamate <=> 4-Aminobutanoate + CO2 (R00261, EC 4.1.1.15). Catalysed by glutamate decarboxylase: Gad1 (122418172).
4-Aminobutanoate <=> Succinate semialdehyde. 4-Aminobutanoate + 2-Oxoglutarate <=> Succinate semialdehyde + L-Glutamate (R01648, EC 2.6.1.19). Catalysed by 4-aminobutyrate aminotransferase / (S)-3-amino-2-methylpropionate transaminase: Gabat (122409973).
L-Glutamate <=> L-Glutamyl-tRNA(Glu). tRNA(Glu) + L-Glutamate + ATP <=> L-Glutamyl-tRNA(Glu) + Diphosphate + AMP (R05578, EC 6.1.1.17). Catalysed by glutamyl-tRNA synthetase: GluRS-m (122418352); bifunctional glutamyl/prolyl-tRNA synthetase: GluProRS (122411540).
Porphobilinogen <=> Hydroxymethylbilane. 4 Porphobilinogen + H2O <=> Hydroxymethylbilane + 4 Ammonia (R00084, EC 2.5.1.61). Catalysed by hydroxymethylbilane synthase: l(3)02640 (122414702).
Hydroxymethylbilane <=> Uroporphyrinogen III. Hydroxymethylbilane <=> Uroporphyrinogen III + H2O (R03165, EC 4.2.1.75). Catalysed by uroporphyrinogen-III synthase: Uros1 (122412837).
Isocitrate <=> 2-Oxoglutarate. Isocitrate + NAD+ <=> 2-Oxoglutarate + CO2 + NADH + H+ (R00709, EC 1.1.1.41). Catalysed by isocitrate dehydrogenase (NAD+): Idh3b (122406425), Idh3a (122412134), Idh3g (122417058).
3-Phospho-D-glycerate <=> 3-Phosphonooxypyruvate. 3-Phospho-D-glycerate + NAD+ <=> 3-Phosphonooxypyruvate + NADH + H+ (R01513, EC 1.1.1.95). Catalysed by D-3-phosphoglycerate dehydrogenase / 2-oxoglutarate reductase: 122409868.
D-Ribose 5-phosphate <=> 5-Phospho-alpha-D-ribose 1-diphosphate. ATP + D-Ribose 5-phosphate <=> AMP + 5-Phospho-alpha-D-ribose 1-diphosphate (R01049, EC 2.7.6.1). Catalysed by ribose-phosphate pyrophosphokinase: Prps (122416876).
L-2-Aminoadipate 6-semialdehyde <=> L-2-Aminoadipate. L-2-Aminoadipate 6-semialdehyde + NAD+ + H2O <=> L-2-Aminoadipate + NADH + H+ (R03102, EC 1.2.1.31). Catalysed by aldehyde dehydrogenase family 7 member A1: Aldh7A1.
L-2-Aminoadipate 6-semialdehyde <=> L-2-Aminoadipate. L-2-Aminoadipate 6-semialdehyde + NADP+ + H2O <=> L-2-Aminoadipate + NADPH + H+ (R03103, EC 1.2.1.31). Catalysed by aldehyde dehydrogenase family 7 member A1: Aldh7A1.
L-Serine <=> 5,10-Methylenetetrahydromethanopterin. L-Serine + 5,6,7,8-Tetrahydromethanopterin <=> 5,10-Methylenetetrahydromethanopterin + Glycine + H2O (R09099, EC 2.1.2.1). Catalysed by glycine hydroxymethyltransferase: Shmt.
2-Phospho-D-glycerate <=> 3-Phospho-D-glycerate (R01518, EC 5.4.2.11). Catalysed by 2,3-bisphosphoglycerate-dependent phosphoglycerate mutase: Pglym78 (122410396).
alpha-D-Glucose 6-phosphate <=> beta-D-Fructose 6-phosphate (R02740, EC 5.3.1.9). Catalysed by glucose-6-phosphate isomerase: Pgi.
Homogentisate <=> 4-Maleylacetoacetate. Homogentisate + Oxygen <=> 4-Maleylacetoacetate (R02519, EC 1.13.11.5). Catalysed by homogentisate 1,2-dioxygenase: hgo (122410431).
4-Maleylacetoacetate <=> 4-Fumarylacetoacetate (R03181, EC 5.2.1.2). Catalysed by maleylacetoacetate isomerase: 122409448.
S-(Hydroxymethyl)glutathione <=> S-Formylglutathione. S-(Hydroxymethyl)glutathione + NAD+ <=> S-Formylglutathione + NADH + H+ (R06983, EC 1.1.1.284). Catalysed by S-(hydroxymethyl)glutathione dehydrogenase / alcohol dehydrogenase: Fdh (122409874).
S-Formylglutathione <=> Formate. S-Formylglutathione + H2O <=> Formate + Glutathione (R00527, EC 3.1.2.12). Catalysed by S-formylglutathione hydrolase: 122410876.
Xanthine <=> Urate. Xanthine + NAD+ + H2O <=> Urate + NADH + H+ (R02103, EC 1.17.1.4). Catalysed by xanthine dehydrogenase/oxidase: ry (122408780), 122413991.
Urate <=> 5-Hydroxyisourate. Urate + Oxygen + H2O <=> 5-Hydroxyisourate + Hydrogen peroxide (R02106, EC 1.7.3.3). Catalysed by urate oxidase: Uro (122408307).
(S)-Allantoin <=> Allantoate. (S)-Allantoin + H2O <=> Allantoate (R02425, EC 3.5.2.5). Catalysed by allantoinase: 122409975.
Allantoate <=> (S)-Ureidoglycolate + Urea. Allantoate + H2O <=> (S)-Ureidoglycolate + Urea (R02422, EC 3.5.3.4). Catalysed by allantoicase: 122409397.
Ammonia <=> L-Glutamine. ATP + L-Glutamate + Ammonia <=> ADP + Orthophosphate + L-Glutamine (R00253, EC 6.3.1.2). Catalysed by glutamine synthetase: Gs2 (122417193).
1,3,7-Trimethyluric acid <=> 3,6,8-Trimethylallantoin. 1,3,7-Trimethyluric acid + Oxygen + 2 H2O <=> 3,6,8-Trimethylallantoin + CO2 + Hydrogen peroxide (R07981, EC 1.7.3.3). Catalysed by urate oxidase: Uro.
3'-Phosphoadenylyl sulfate <=> Adenylyl sulfate. 3'-Phosphoadenylyl sulfate + H2O <=> Adenylyl sulfate + Orthophosphate (R00508, EC 3.1.3.7). Catalysed by 3'(2'), 5'-bisphosphate nucleotidase: 122410150; Golgi-resident PAP phosphatase: 122419035.
Sulfite <=> Sulfate. Sulfite + Oxygen + H2O <=> Sulfate + Hydrogen peroxide (R00533, EC 1.8.3.1). Catalysed by sulfite oxidase: shop (122406952).
Hydrogen sulfide <=> S-Sulfanylglutathione. Hydrogen sulfide + Glutathione + Quinone <=> S-Sulfanylglutathione + Hydroquinone (R11929, EC 1.8.5.8). Catalysed by eukaryotic sulfide quinone oxidoreductase: Sqor (122413212).
S-Sulfanylglutathione <=> Sulfite. S-Sulfanylglutathione + Oxygen + H2O <=> Glutathione + Sulfite (R08678, EC 1.13.11.18). Catalysed by sulfur dioxygenase: 122418425.
Methanethiol <=> Hydrogen sulfide. Methanethiol + Oxygen + H2O <=> Hydrogen sulfide + Formaldehyde + Hydrogen peroxide (R01851, EC 1.8.3.4). Catalysed by methanethiol oxidase: 122413747.
D-Glucose 1-phosphate <=> UDP-glucose. UTP + D-Glucose 1-phosphate <=> Diphosphate + UDP-glucose (R00289, EC 2.7.7.9). Catalysed by UTP--glucose-1-phosphate uridylyltransferase: UGP (122417152).
UDP-glucose <=> UDP-glucuronate. UDP-glucose + H2O + 2 NAD+ <=> UDP-glucuronate + 2 NADH + 2 H+ (R00286, EC 1.1.1.22). Catalysed by UDPglucose 6-dehydrogenase: sgl (122412661).
O-Phospho-L-serine <=> L-Serine. O-Phospho-L-serine + H2O <=> L-Serine + Orthophosphate (R00582, EC 3.1.3.3). Catalysed by phosphoserine phosphatase: aay (122409196).
Ethanol <=> Acetaldehyde. Ethanol + NADP+ <=> Acetaldehyde + NADPH + H+ (R00746, EC 1.1.1.2). Catalysed by alcohol dehydrogenase (NADP+): 122409881, 122419043, 122419044.
Ethanol <=> Acetaldehyde. Ethanol + NAD+ <=> Acetaldehyde + NADH + H+ (R00754, EC 1.1.1.1). Catalysed by S-(hydroxymethyl)glutathione dehydrogenase / alcohol dehydrogenase: Fdh.
D-Fructose <=> D-Fructose 1-phosphate. ATP + D-Fructose <=> ADP + D-Fructose 1-phosphate (R00866, EC 2.7.1.3). Catalysed by ketohexokinase: 122416497.
D-Fructose 1-phosphate <=> Glycerone phosphate. D-Fructose 1-phosphate <=> Glycerone phosphate + D-Glyceraldehyde (R02568, EC 4.1.2.13). Catalysed by fructose-bisphosphate aldolase, class I: Ald1, 122406305.
alpha-D-Glucose <=> beta-D-Glucose (R01602, EC 5.1.3.3). Catalysed by aldose 1-epimerase: 122415671, 122416572, 122419540.
beta-D-Glucose <=> beta-D-Glucose 6-phosphate. ATP + beta-D-Glucose <=> ADP + beta-D-Glucose 6-phosphate (R01600, EC 2.7.1.1). Catalysed by hexokinase: Hex-A (122405815), 122409533.
beta-D-Glucose <=> beta-D-Glucose 6-phosphate. beta-D-Glucose + ADP <=> beta-D-Glucose 6-phosphate + AMP (R09086, EC 2.7.1.147). Catalysed by ADP-dependent glucokinase: 122415657.
alpha-D-Glucose <=> alpha-D-Glucose 6-phosphate. ATP + alpha-D-Glucose <=> ADP + alpha-D-Glucose 6-phosphate (R01786, EC 2.7.1.1). Catalysed by hexokinase: Hex-A, 122409533.
alpha-D-Glucose <=> alpha-D-Glucose 6-phosphate. alpha-D-Glucose + ADP <=> alpha-D-Glucose 6-phosphate + AMP (R09085, EC 2.7.1.147). Catalysed by ADP-dependent glucokinase: 122415657.
D-Glucose 1-phosphate <=> alpha-D-Glucose 6-phosphate (R00959, EC 5.4.2.2). Catalysed by phosphoglucomutase: Pgm1 (122408009); phosphoglucomutase / phosphopentomutase: Pgm2a (122412210).
Butanoyl-CoA <=> Crotonoyl-CoA. Butanoyl-CoA + FAD <=> FADH2 + Crotonoyl-CoA (R01175, EC 1.3.8.1). Catalysed by butyryl-CoA dehydrogenase: Arc42 (122419224).
Benzoyl phosphate <=> Benzoate. Benzoyl phosphate + H2O <=> Benzoate + Orthophosphate (R01421, EC 3.6.1.7). Catalysed by acylphosphatase: 122411724, 122412532.
Pyridoxamine <=> Pyridoxal. Pyridoxamine + H2O + Oxygen <=> Pyridoxal + Ammonia + Hydrogen peroxide (R01710, EC 1.4.3.5). Catalysed by pyridoxamine 5'-phosphate oxidase: 122407497, 122407580.
Pyridoxine <=> Pyridoxal. Pyridoxine + Oxygen <=> Pyridoxal + Hydrogen peroxide (R01711, EC 1.4.3.5). Catalysed by pyridoxamine 5'-phosphate oxidase: 122407497, 122407580.
L-Threonine <=> Glycine. L-Threonine <=> Glycine + Acetaldehyde (R00751, EC 4.1.2.48). Catalysed by threonine aldolase: 122413706.
(S)-Lactate <=> Pyruvate. (S)-Lactate + NAD+ <=> Pyruvate + NADH + H+ (R00703, EC 1.1.1.27). Catalysed by L-lactate dehydrogenase: 122416787, 122416788, 122416910, 122417173.
6-Hydroxyhexanoic acid <=> Adipate semialdehyde. 6-Hydroxyhexanoic acid + NADP+ <=> Adipate semialdehyde + NADPH + H+ (R05231, EC 1.1.1.2). Catalysed by alcohol dehydrogenase (NADP+): 122409881, 122419043, 122419044.
3-Hydroxy-3-(4-methylpent-3-en-1-yl)glutaryl-CoA <=> 7-Methyl-3-oxo-6-octenoyl-CoA. 3-Hydroxy-3-(4-methylpent-3-en-1-yl)glutaryl-CoA <=> 7-Methyl-3-oxo-6-octenoyl-CoA + Acetate (R08090, EC 4.1.3.4). Catalysed by hydroxymethylglutaryl-CoA lyase: Hmgcl (122407031).
O-Phospho-L-serine <=> 3-Phosphonooxypyruvate. O-Phospho-L-serine + 2-Oxoglutarate <=> 3-Phosphonooxypyruvate + L-Glutamate (R04173, EC 2.6.1.52). Catalysed by phosphoserine aminotransferase: 122410229.
Chloroacetaldehyde <=> Chloroacetic acid. Chloroacetaldehyde + NAD+ + H2O <=> Chloroacetic acid + NADH + H+ (R05286, EC 1.2.1.3). Catalysed by aldehyde dehydrogenase (NAD+): Aldh, 122415823, 122416038, 122416060.
trans-3-Chloro-2-propene-1-ol <=> trans-3-Chloroallyl aldehyde. trans-3-Chloro-2-propene-1-ol + NAD+ <=> trans-3-Chloroallyl aldehyde + NADH + H+ (R05233, EC 1.1.1.1). Catalysed by S-(hydroxymethyl)glutathione dehydrogenase / alcohol dehydrogenase: Fdh.
trans-3-Chloroallyl aldehyde <=> trans-3-Chloroacrylic acid. trans-3-Chloroallyl aldehyde + H2O <=> trans-3-Chloroacrylic acid + 2 H+ (R05237, EC 1.2.1.3). Catalysed by aldehyde dehydrogenase (NAD+): Aldh, 122415823, 122416038, 122416060.
cis-3-Chloro-2-propene-1-ol <=> cis-3-Chloroallyl aldehyde. cis-3-Chloro-2-propene-1-ol + NAD+ <=> cis-3-Chloroallyl aldehyde + NADH + H+ (R05234, EC 1.1.1.1). Catalysed by S-(hydroxymethyl)glutathione dehydrogenase / alcohol dehydrogenase: Fdh.
cis-3-Chloroallyl aldehyde <=> cis-3-Chloroacrylic acid. cis-3-Chloroallyl aldehyde + H2O <=> cis-3-Chloroacrylic acid + 2 H+ (R05238, EC 1.2.1.3). Catalysed by aldehyde dehydrogenase (NAD+): Aldh, 122415823, 122416038, 122416060.
Phenylacetaldehyde <=> Phenylacetic acid. Phenylacetaldehyde + NAD+ + H2O <=> Phenylacetic acid + NADH + H+ (R02536, EC 1.2.1.5). Catalysed by aldehyde dehydrogenase (NAD(P)+): Aldh-III.
Phenylacetaldehyde <=> Phenylacetic acid. Phenylacetaldehyde + NADP+ + H2O <=> Phenylacetic acid + NADPH + H+ (R02537, EC 1.2.1.5). Catalysed by aldehyde dehydrogenase (NAD(P)+): Aldh-III.
1-Hydroxymethylnaphthalene <=> 1-Naphthaldehyde. 1-Hydroxymethylnaphthalene + NAD+ <=> 1-Naphthaldehyde + NADH + H+ (R06917, EC 1.1.1.1). Catalysed by S-(hydroxymethyl)glutathione dehydrogenase / alcohol dehydrogenase: Fdh.
(2-Naphthyl)methanol <=> 2-Naphthaldehyde. (2-Naphthyl)methanol + NAD+ <=> 2-Naphthaldehyde + NADH + H+ (R06927, EC 1.1.1.1). Catalysed by S-(hydroxymethyl)glutathione dehydrogenase / alcohol dehydrogenase: Fdh.
L-Fuconate <=> 2-Dehydro-3-deoxy-L-fuconate. L-Fuconate <=> 2-Dehydro-3-deoxy-L-fuconate + H2O (R03688, EC 4.2.1.68). Catalysed by L-fuconate dehydratase: 122415778.

[Other genes on the map]
Amacr (122410607): alpha-methylacyl-CoA racemase isoform X1 [K01796; EC 5.1.99.4]

Name of this pathway: Microbial metabolism in diverse environments - Venturia canescens
KEGG pathway vcan01120
Class: Pathway map

[Modules complete in this genome]
Pentose phosphate pathway (Pentose phosphate cycle) (M00004)
Pentose phosphate pathway, oxidative phase, glucose-6P => ribulose-5P (M00006)
Pentose phosphate pathway, non-oxidative phase, fructose-6P => ribose-5P (M00007)
